One subsystem of ST32122_grampos_2022gapclosed (jeremymchacon/comets_protocols), a genome-scale metabolic model of an organism or community that the file does not name: 6 reactions and 8 genes.
The model file names no subsystems; reactions are grouped by the subsystem or pathway that their identifiers have in BiGG, VMH, KEGG or MetaCyc, so a group may be only a fragment of its pathway.

reaction | equation | compartment | EC | gene rule | PMID
4 Hydroxyphenylpyruvateoxygen oxidoreductase | 3-(4-Hydroxyphenyl)pyruvate + O2 => CO2 + Homogentisate | cytosol | 1.13.11.27 | G_ST2767714512 or ST2767718571 | -
Homogentisateoxygen 1 2 oxidoreductase  decyclizing | O2 + Homogentisate => H+ + 4 Maleylacetoacetate | cytosol | 1.13.11.5 | ST2767720099 | -
Maleylacetoacetate isomerase | 4 Maleylacetoacetate => 4 Fumarylacetoacetate | cytosol | 5.2.1.2 | - | -
Fumarylacetoacetase | H2O + 4 Fumarylacetoacetate => Acetoacetate + Fumarate + H+ | cytosol | 3.7.1.2 | ST2767716791 | -
2-hydroxyhepta-2,4-diene-1,7-dioate isomerase | 2-Hydroxyhepta-2-4-dienedioate <=> 2-Oxohept-3-ene-1,7-dioate | cytosol | - | G_ST2767714849 or ST2767715751 or ST2767718639 | -
2-oxo-hept-3-ene-1,7-dioate hydratase | H2O + 2-Oxohept-3-ene-1,7-dioate => 2,4-Dihydroxyhept-2-enedioate | cytosol | 4.2.1.- | ST2767720024 | -

Subsystem: Tyrosine metabolism